# Cardiolipin Biosynthesis CL(10:0/15:1(11Z)/18:1(11Z)/27:0) (PW004974)

Organism: Saccharomyces cerevisiae S288C
Source: YMDB

## Proteins
Probable 1-acyl-sn-glycerol-3-phosphate acyltransferase (SLC1, YDL052C, P33333); Glycerol-3-phosphate O-acyltransferase 1 (GPT1, YBL011W, P32784); Glycerol-3-phosphate O-acyltransferase 2 (GPT2, YKR067W, P36148); Lysophospholipid acyltransferase (ALE1, YOR175C, Q08548); CDP-diacylglycerol--glycerol-3-phosphate 3-phosphatidyltransferase (PGS1, YCL004W, P25578); Phosphatidate cytidylyltransferase (CDS1, YBR029C, P38221); Cardiolipin synthase (CRD1, YDL142C, Q07560); Lipase 5 (TGL5, YOR081C, Q12043); Lipase 4 (TGL4, YKR089C, P36165); Phosphatidylglycerophosphatase GEP4, mitochondrial (GEP4, YHR100C, P38812); Taz1p (N1NWI7); Cld1p (N1P9W4); Mitochondrial distribution and morphology protein 35 (MDM35, YKL053C-A, O60200); Mitochondrial distribution and morphology protein 10 (MDM10, YAL010C, P18409); Maintenance of mitochondrial morphology protein 1 (MMM1, YLL006W, P41800); Mitochondrial distribution and morphology protein 34 (MDM34, YGL219C, P53083); Phosphatidate cytidylyltransferase, mitochondrial (TAM41, YGR046W, P53230); Protein UPS1, mitochondrial (UPS1, YLR193C, Q05776); Lysophosphatidic acid:oleoyl-CoA acyltransferase 1 (LOA1, YPR139C, Q06508); Mitochondrial distribution and morphology protein 12 (MDM12, YOL009C, Q92328)

## Metabolites
Coenzyme A; Glycerol 3-phosphate; Pyrophosphate; LPA(16:0/0:0); Cytidine triphosphate; Palmityl-CoA; Dihydroxyacetone phosphate; Cytidine monophosphate; NADPH; NADP; hexadec-2-enoyl-CoA; palmitoyl-CoA; hydron; water; phosphate; PA(16:0/16:1(9Z)); CL(10:0/15:1(11Z)/18:1(11Z)/27:0); 1-MLCL(0:0/16:0/16:0/16:0); 2-MLCL(16:0/16:0/16:0/0:0); CDP-DG(10:0/15:1(11Z)); CDP-DG(18:1(11Z)/27:0); PA(10:0/15:1(11Z)); PGP(16:0/16:0); PG(16:0/16:0); Glycerone phosphate

## Reactions of these enzymes among the pathway's metabolites
1. PA(10:0/15:1(11Z)) + Hydrogen Ion + Cytidine triphosphate => Pyrophosphate + CDP-DG(10:0/15:1(11Z)); enzyme: Phosphatidate cytidylyltransferase (CDS1), Phosphatidate cytidylyltransferase, mitochondrial (TAM41)
2. CDP-DG(10:0/15:1(11Z)) + Glycerol 3-phosphate => PGP(16:0/16:0) + Hydrogen Ion + Cytidine monophosphate; enzyme: CDP-diacylglycerol--glycerol-3-phosphate 3-phosphatidyltransferase (PGS1)
3. PGP(16:0/16:0) + water => phosphate + PG(16:0/16:0); enzyme: Phosphatidylglycerophosphatase GEP4, mitochondrial (GEP4)
4. PG(16:0/16:0) + CDP-DG(18:1(11Z)/27:0) => Cytidine monophosphate + Hydrogen Ion + CL(10:0/15:1(11Z)/18:1(11Z)/27:0); enzyme: Cardiolipin synthase (CRD1)
5. CL(10:0/15:1(11Z)/18:1(11Z)/27:0) => 1-MLCL(0:0/16:0/16:0/16:0); enzyme: Cld1p (N1P9W4)
6. 2-MLCL(16:0/16:0/16:0/0:0) => CL(10:0/15:1(11Z)/18:1(11Z)/27:0); enzyme: Taz1p (N1NWI7)